Heme synthesis in Pseudomonas aeruginosa 18A
Subsystem of AGORA2 Pseudomonas aeruginosa 18A, a genome-scale metabolic model of Pseudomonas aeruginosa 18A, version 2.01. It holds 9 reactions and 11 genes.
Reactions are grouped by the subsystem they have in other AGORA2 strains.

1. Ferrochelatase, Cytosol (FCLTc)
   Fe2+ + Protoporphyrin → 2 H+ + Protoheme  (cytoplasm)
   Genes: PA18A_RS19360

2. Heme O synthase (HEMEOS), EC 2.5.1.-
   Farnesyl diphosphate + H2O + Protoheme → Heme O + Diphosphate  (cytoplasm)
   Genes: PA18A_RS34660 or PA18A_RS24160

3. glutamate-1-semialdehyde aminotransferase (G1SAT), EC 5.4.3.8
   L-Glutamate 1-semialdehyde ⇌ 5-Amino-4-oxopentanoate  (cytoplasm)
   Genes: PA18A_RS11605

4. Porphobilinogen Synthase (PPBNGS), EC 4.2.1.24
   2 5-Amino-4-oxopentanoate → 2 H2O + H+ + Porphobilinogen  (cytoplasm)
   Genes: PA18A_RS28105

5. Hydroxymethylbilane Synthase (HMBS), EC 2.5.1.61, 4.3.1.8
   H2O + 4 Porphobilinogen → Hydroxymethylbilane + 4 Ammonium  (cytoplasm)
   Genes: PA18A_RS28195

6. Uroporphyrinogen-Iii Synthase (UPP3S), EC 4.2.1.75
   Hydroxymethylbilane → H2O + Uroporphyrinogen III  (cytoplasm)
   Genes: PA18A_RS28190 or WP_003109750.1 or PA18A_RS31320

7. Uroporphyrinogen Decarboxylase (Uroporphyrinogen Iii) (UPPDC1), EC 4.1.1.37
   4 H+ + Uroporphyrinogen III → 4 CO2 + Coproporphyrinogen III  (cytoplasm)
   Genes: PA18A_RS09420

8. Coproporphyrinogen Oxidase (O2 Required) (CPPPGO), EC 1.3.3.3
   Coproporphyrinogen III + 2 H+ + O2 → 2 CO2 + 2 H2O + Protoporphyrinogen IX  (cytoplasm)
   Genes: PA18A_RS08260

9. uroporphyrinogen decarboxylase (uroporphyrinogen I) (UPPDC2b), EC 4.1.1.37
   UroporphyrinogenI + 4 H+ → 4 CO2 + Coproporphyrinogen I  (cytoplasm)
   Genes: PA18A_RS09420

Genes: PA18A_RS08260, PA18A_RS19360, PA18A_RS11605, PA18A_RS34660, PA18A_RS24160, PA18A_RS28195, PA18A_RS28105, PA18A_RS28190, WP_003109750.1, PA18A_RS31320, PA18A_RS09420